AGORA 1.03 Gemella haemolysans ATCC 10379: Purine catabolism
Organism: Gemella haemolysans ATCC 10379
9 reactions and 8 genes.

- 5-amino-1-(5-phospho-D-ribosyl)imidazole-4-carboxylate + H+ => 5-amino-1-(5-phospho-D-ribosyl)imidazole + CO2 in the cytosol. 5aizc decarboxylase, encoded by (g.2189.peg.651 and g.2189.peg.836) or g.2189.peg.836 or g.2189.peg.651.
- H2O + IMP => Inosine + phosphate in the cytosol. 5-Nucleotidase (IMP) (EC 3.1.3.5, 3.1.3.99), encoded by g.2189.peg.1563.
- Inosine + phosphate <=> Hypoxanthine + alpha-D-Ribose 1-phosphate in the cytosol. Purine-Nucleoside Phosphorylase (Inosine) (EC 2.4.2.1, 2.4.2.15), encoded by g.2189.peg.1655 or g.2189.peg.1426.
- Deoxyinosine + phosphate <=> 2-Deoxy-D-ribose 1-phosphate + Hypoxanthine in the cytosol. Purine-Nucleoside Phosphorylase (Deoxyinosine) (EC 2.4.2.1, 2.4.2.4), encoded by g.2189.peg.1655 or g.2189.peg.1426.
- 2-deoxyadenosine + phosphate <=> 2-Deoxy-D-ribose 1-phosphate + Adenine in the cytosol. Purine-Nucleoside Phosphorylase (Deoxyadenosine) (EC 2.4.2.1), encoded by g.2189.peg.1426 or g.2189.peg.1655.
- Deoxyguanosine + phosphate <=> 2-Deoxy-D-ribose 1-phosphate + Guanine in the cytosol. Purine-Nucleoside Phosphorylase (Deoxyguanosine) (EC 2.4.2.1, 2.4.2.4), encoded by g.2189.peg.1426 or g.2189.peg.1655.
- Guanine + H2O + H+ => Ammonium + Xanthine in the cytosol. Guanine Deaminase (EC 3.5.4.3), encoded by g.2189.peg.180.
- 5-Phospho-alpha-D-ribose 1-diphosphate + Xanthine => Diphosphate + Xanthosine 5-phosphate in the cytosol. xanthine phosphoribosyltransferase (EC 2.4.2.22, 2.4.2.8), encoded by g.2189.peg.1639 or g.2189.peg.1304.
- Guanosine + phosphate <=> Guanine + alpha-D-Ribose 1-phosphate in the cytosol. Purine-Nucleoside Phosphorylase (Guanosine) (EC 2.4.2.1, 2.4.2.15), encoded by g.2189.peg.1426 or g.2189.peg.1655.